m9-EX_T4hcinnm_e:4.04Context_Model (extrevaro/e-merlin): Valine, leucine, and isoleucine metabolism
Organism: Pseudomonas putida KT2440
22 reactions and 19 genes.
The model file names no subsystems; reactions are grouped by the subsystem or pathway that their identifiers have in BiGG, VMH, KEGG or MetaCyc, so a group may be only a fragment of its pathway.

reaction | equation | compartment | EC | gene rule | PMID
DHAD1_copy1: Dihydroxy-acid dehydratase (2,3-dihydroxy-3-methylbutanoate) | (R)-2,3-Dihydroxy-3-methylbutanoate → 3-Methyl-2-oxobutanoate + H2O | cytosol | 4.2.1.9 | PP_5128 | -
IPPS: 2-isopropylmalate synthase | 3-Methyl-2-oxobutanoate + Acetyl-CoA + H2O → 3-Carboxy-3-hydroxy-4-methylpentanoate + CoA + H+ | cytosol | 2.3.3.13 | PP_1025 | -
IPPMIb: 2-isopropylmalate hydratase | 2-Isopropylmaleate + H2O ⇌ 3-Carboxy-3-hydroxy-4-methylpentanoate | cytosol | 4.2.1.33 | PP_1985 and PP_1986 | -
VALDHr: Valine dehydrogenase | H2O + NAD+ + L-Valine ⇌ 3-Methyl-2-oxobutanoate + H+ + NADH + Ammonium | cytosol | 1.4.1.23, 1.4.1.9 | PP_4617 | -
VALTA: Valine transaminase | 2-Oxoglutarate + L-Valine ⇌ 3-Methyl-2-oxobutanoate + L-Glutamate | cytosol | 2.6.1.42, 2.6.1.6 | PP_3511 | -
ILETA: Isoleucine transaminase | 2-Oxoglutarate + L-Isoleucine ⇌ (S)-3-Methyl-2-oxopentanoate + L-Glutamate | cytosol | 2.6.1.42 | PP_3511 | -
ILEDHr_1: Valine dehydrogenase | H2O + L-Isoleucine + NAD+ ⇌ (S)-3-Methyl-2-oxopentanoate + H+ + NADH + Ammonium | cytosol | - | PP_4617 | -
LEUTA: Leucine transaminase | 2-Oxoglutarate + L-Leucine ⇌ 4-Methyl-2-oxopentanoate + L-Glutamate | cytosol | 2.6.1.42, 2.6.1.6, 2.6.1.67 | PP_3511 | -
LLEUDr: L leucine dehydrogenase | H2O + L-Leucine + NAD+ ⇌ 4-Methyl-2-oxopentanoate + H+ + NADH + Ammonium | cytosol | 1.4.1.9 | PP_4617 | -
HIBDkt: 3-hydroxyisobutyrate dehydrogenase | 3-Hydroxy-2-methylpropanoate + NAD+ → H+ + (S)-Methylmalonate semialdehyde + NADH | cytosol | 1.1.1.35 | PP_4666 | -
3AIBT2: L 3 aminoisobutyrate transaminase | L-Alanine + (S)-Methylmalonate semialdehyde ⇌ L-3-Amino-isobutanoate + Pyruvate | cytosol | - | PP_0596 | -
ACHBS: 2-aceto-2-hydroxybutanoate synthase | 2-Oxobutanoate + H+ + Pyruvate → (S)-2-Aceto-2-hydroxybutanoate + CO2 | cytosol | 2.2.1.6 | PP_4679 and PP_4680 | -
KARA2: Ketol-acid reductoisomerase (2-Acetolactate) | (S)-2-Aceto-2-hydroxybutanoate + H+ + NADPH ⇌ (R)-2,3-Dihydroxy-3-methylpentanoate + NADP+ | cytosol | 1.1.1.86 | PP_4678 | -
DHAD2: Dihydroxy-acid dehydratase (2,3-dihydroxy-3-methylpentanoate) | (R)-2,3-Dihydroxy-3-methylpentanoate → (S)-3-Methyl-2-oxopentanoate + H2O | cytosol | 4.2.1.9 | PP_5128 | -
ACLS: Acetolactate synthase | H+ + 2 Pyruvate → (S)-2-Acetolactate + CO2 | cytosol | 2.2.1.6 | PP_1157 or PP_3365 or (PP_4679 and PP_4680) | -
KARA1: Ketol-acid reductoisomerase (2,3-dihydroxy-3-methylbutanoate) | (R)-2,3-Dihydroxy-3-methylbutanoate + NADP+ ⇌ (S)-2-Acetolactate + H+ + NADPH | cytosol | 1.1.1.383, 1.1.1.86 | PP_4678 | -
IPMD: 3-isopropylmalate dehydrogenase | 3-Carboxy-2-hydroxy-4-methylpentanoate + NAD+ → 3-Carboxy-4-methyl-2-oxopentanoate + H+ + NADH | cytosol | 1.1.1.85 | PP_1988 | -
OMCDC: 2-Oxo-4-methyl-3-carboxypentanoate decarboxylation | 3-Carboxy-4-methyl-2-oxopentanoate + H+ → 4-Methyl-2-oxopentanoate + CO2 | cytosol | 1.1.1.85 | PP_s0001 | -
IPPMIa: 3-isopropylmalate dehydratase | 3-Carboxy-2-hydroxy-4-methylpentanoate ⇌ 2-Isopropylmaleate + H2O | cytosol | 4.2.1.33 | PP_1985 and PP_1986 | -
IVCS: Isovaleryl CoA synthetase | 3-Methylbutanoic acid + ATP C10H12N5O13P3 + CoA → AMP C10H12N5O7P + Isovaleryl-CoA + Diphosphate | cytosol | - | PP_4063 | -
DHAD1_copy2: Dihydroxy-acid dehydratase (2,3-dihydroxy-3-methylbutanoate) | (R)-2,3-Dihydroxy-3-methylbutanoate → 3-Methyl-2-oxobutanoate + H2O | cytosol | 4.2.1.9 | PP_5128 | -
THRD_L: L-threonine deaminase | L-Threonine → 2-Oxobutanoate + Ammonium | cytosol | 4.3.1.19 | PP_3446 or PP_4430 or PP_5149 | -

Genes: PP_0596, PP_5128, PP_4666, PP_4617, PP_3511, PP_1988, PP_1985, PP_1986, PP_1025, PP_4063, PP_4678, PP_s0001, PP_3446, PP_4430, PP_5149, PP_4679, PP_4680, PP_1157, PP_3365